One subsystem of Aliivibrio_sp_A24_bc68_testmultiplegenomes (TheMEMOLab/SalmonMicrobialGenomeAtlas_SMGA), a genome-scale metabolic model of an organism or community that the file does not name: 16 reactions and 17 genes.
The model file names no subsystems; reactions are grouped by the subsystem or pathway that their identifiers have in BiGG, VMH, KEGG or MetaCyc, so a group may be only a fragment of its pathway.

- H2O + S-Adenosyl-L-homocysteine => Adenosine + L-Homocysteine in the cytosol. S Adenosyl L homocysteine hydrolase (EC 3.3.1.1), encoded by unknown gene.
- L-Homocysteine + 5-Methyltetrahydrofolate <=> L-Methionine + 5,6,7,8-Tetrahydrofolate in the cytosol. 5 Methyltetrahydrofolate L homocysteine S methyltransferase (EC 2.1.1.13), encoded by Aliivibrio_sp._A24_bc68__testmultiplegenomes.RAST.CDS.2534.
- ATP + H2O + L-Methionine => H+ + Phosphate + Diphosphate + S-Adenosyl-L-methionine in the cytosol. ATP L methionine S adenosyltransferase (EC 2.5.1.6), encoded by Aliivibrio_sp._A24_bc68__testmultiplegenomes.RAST.CDS.2430 or Aliivibrio_sp._A24_bc68__testmultiplegenomes.RAST.CDS.2715.
- L-Homocysteine + 5mthglu <=> L-Methionine + thglu in the cytosol. 5 Methyltetrahydropteroyltri L glutamate L homocysteine S methyltransferase (EC 2.1.1.14), encoded by Aliivibrio_sp._A24_bc68__testmultiplegenomes.RAST.CDS.894.
- H2O + L-Methionine + Oxidized thioredoxin <=> Reduced thioredoxin + L-Methionine Sulfoxide in the cytosol. L methionine oxidized thioredoxin S oxidoreductase (EC 1.8.4.13, 1.8.4.14), encoded by (Aliivibrio_sp._A24_bc68__testmultiplegenomes.RAST.CDS.3897 or Aliivibrio_sp._A24_bc68__testmultiplegenomes.RAST.CDS.1826 or Aliivibrio_sp._A24_bc68__testmultiplegenomes.RAST.CDS.3896 or Aliivibrio_sp._A24_bc68__testmultiplegenomes.RAST.CDS.2538) or Aliivibrio_sp._A24_bc68__testmultiplegenomes.RAST.CDS.1487.
- H2O + S-Adenosyl-L-homocysteine <=> Adenine + S-Ribosyl-L-homocysteine in the cytosol. S Adenosyl L homocysteine homocysteinylribohydrolase (EC 3.2.2.9), encoded by Aliivibrio_sp._A24_bc68__testmultiplegenomes.RAST.CDS.488.
- H2O + 5-Methylthioadenosine <=> Adenine + 5-Methylthio-D-ribose in the cytosol. Methylthioadenosine methylthioribohydrolase (EC 3.2.2.16, 3.2.2.9), encoded by Aliivibrio_sp._A24_bc68__testmultiplegenomes.RAST.CDS.488 and Aliivibrio_sp._A24_bc68__testmultiplegenomes.RAST.CDS.488.
- Acetyl-CoA + L-Serine => Coenzyme A + O-Acetyl-L-serine in the cytosol. acetyl CoA L serine O acetyltransferase (EC 2.3.1.30), encoded by Aliivibrio_sp._A24_bc68__testmultiplegenomes.RAST.CDS.271.
- O-Acetyl-L-serine + Hydrogen sulfide => Acetate + L-Cysteine in the cytosol. O3 acetyl L serine hydrogen sulfide 2 amino 2 carboxyethyltransferase (EC 2.5.1.47, 2.5.1.65), encoded by Aliivibrio_sp._A24_bc68__testmultiplegenomes.RAST.CDS.714.
- L-Cysteine + O Acetyl L homoserine <=> H+ + Acetate + L-Cystathionine in the cytosol. O Acetyl L homoserine succinate lyase adding cysteine (EC 2.5.1.48), encoded by Aliivibrio_sp._A24_bc68__testmultiplegenomes.RAST.CDS.351.
- L-Cysteine + O Acetyl L homoserine <=> H+ + Acetate + L-Cystathionine in the cytosol. RXN 721d, encoded by Aliivibrio_sp._A24_bc68__testmultiplegenomes.RAST.CDS.351.
- L-Cysteine + O-Succinyl-L-homoserine <=> H+ + Succinate + L-Cystathionine in the cytosol. O Succinyl L homoserine succinate lyase adding cysteine (EC 2.5.1.48, 4.2.99.9), encoded by Aliivibrio_sp._A24_bc68__testmultiplegenomes.RAST.CDS.351.
- 2-Oxoglutarate + L-Cysteine <=> L-Glutamate + Mercaptopyruvate in the cytosol. L Cysteine 2 oxoglutarate aminotransferase (EC 2.6.1.1, 2.6.1.3), encoded by Aliivibrio_sp._A24_bc68__testmultiplegenomes.RAST.CDS.566 or Aliivibrio_sp._A24_bc68__testmultiplegenomes.RAST.CDS.1196 or Aliivibrio_sp._A24_bc68__testmultiplegenomes.RAST.CDS.2832.
- Succinyl-CoA + L-Homoserine => Coenzyme A + O-Succinyl-L-homoserine in the cytosol. Succinyl CoA L homoserine O succinyltransferase (EC 2.3.1.46), encoded by Aliivibrio_sp._A24_bc68__testmultiplegenomes.RAST.CDS.552.
- H2O + O-Succinyl-L-homoserine => H+ + Ammonium + Succinate + 2-Oxobutanoate in the cytosol. O Succinyl L homoserine succinate lyase deaminating 2 oxobutanoate forming (EC 2.5.1.48, 4.3.1.-), encoded by Aliivibrio_sp._A24_bc68__testmultiplegenomes.RAST.CDS.351.
- Hydrogen sulfide + O-Succinyl-L-homoserine => L-Homocysteine + Succinate in the cytosol. O4 succinyl L homoserine hydrogen sulfide S 3 amino 3 carboxypropyltransferase (EC 2.5.1.-, 2.5.1.48), encoded by Aliivibrio_sp._A24_bc68__testmultiplegenomes.RAST.CDS.351.

Subsystem: Cysteine and methionine metabolism